Transport, Inner Membrane in an organism or community that the file does not name (part 1 of 2)
Subsystem of E. coli iJR904 (bioasp/meneco-pp), a genome-scale metabolic model of an organism or community that the file does not name. It holds 243 reactions.
The model file names no subsystems; reactions are grouped by the subsystem or pathway that their identifiers have in BiGG, VMH, KEGG or MetaCyc, so a group may be only a fragment of its pathway.

reaction | equation | compartment | EC | gene rule | PMID
12DGR120tipp: 1,2 diacylglycerol transport via flipping (periplasm to cytoplasm, n-C12:0) | 1,2-Diacyl-sn-glycerol (didodecanoyl, n-C12:0) [periplasm] => 1,2-Diacyl-sn-glycerol (didodecanoyl, n-C12:0) [cytosol] | several | - | - | -
12DGR140tipp: 1,2 diacylglycerol transport via flipping (periplasm to cytoplasm, n-C14:0) | 1,2-Diacyl-sn-glycerol (ditetradecanoyl, n-C14:0) [periplasm] => 1,2-Diacyl-sn-glycerol (ditetradecanoyl, n-C14:0) [cytosol] | several | - | - | -
12DGR141tipp: 1,2 diacylglycerol transport via flipping (periplasm to cytoplasm, n-C14:1) | 1,2-Diacyl-sn-glycerol (ditetradec-7-enoyl, n-C14:1) [periplasm] => 1,2-Diacyl-sn-glycerol (ditetradec-7-enoyl, n-C14:1) [cytosol] | several | - | - | -
12DGR160tipp: 1,2 diacylglycerol transport via flipping (periplasm to cytoplasm, n-C16:0) | 1,2-Diacyl-sn-glycerol (dihexadecanoyl, n-C16:0) [periplasm] => 1,2-Diacyl-sn-glycerol (dihexadecanoyl, n-C16:0) [cytosol] | several | - | - | -
12DGR161tipp: 1,2 diacylglycerol transport via flipping (periplasm to cytoplasm, n-C16:1) | 1,2-Diacyl-sn-glycerol (dihexadec-9-enoyl, n-C16:1) [periplasm] => 1,2-Diacyl-sn-glycerol (dihexadec-9-enoyl, n-C16:1) [cytosol] | several | - | - | -
12DGR180tipp: 1,2 diacylglycerol transport via flipping (periplasm to cytoplasm, n-C18:0) | 1,2-Diacyl-sn-glycerol (dioctadecanoyl, n-C18:0) [periplasm] => 1,2-Diacyl-sn-glycerol (dioctadecanoyl, n-C18:0) [cytosol] | several | - | - | -
12DGR181tipp: 1,2 diacylglycerol transport via flipping (periplasm to cytoplasm, n-C18:1) | 1,2-Diacyl-sn-glycerol (dioctadec-11-enoyl, n-C18:1) [periplasm] => 1,2-Diacyl-sn-glycerol (dioctadec-11-enoyl, n-C18:1) [cytosol] | several | - | - | -
12PPDRtpp: (R)-Propane-1,2-diol facilitated transport (periplasm) | (R)-Propane-1,2-diol [periplasm] <=> (R)-Propane-1,2-diol [cytosol] | several | - | - | -
12PPDStpp: (S)-Propane-1,2-diol facilitated transport (periplasm) | (S)-Propane-1,2-diol [periplasm] <=> (S)-Propane-1,2-diol [cytosol] | several | - | - | -
14GLUCANabcpp: 1,4-alpha-D-glucan transport via ABC system (periplasm) | 1,4-alpha-D-glucan [periplasm] + ATP C10H12N5O13P3 [cytosol] + H2O [cytosol] => ADP C10H12N5O10P2 [cytosol] + H+ [cytosol] + Phosphate [cytosol] + 1,4-alpha-D-glucan [cytosol] | several | - | - | -
23DAPPAt2pp: 2,3-diaminopropionate transport in via proton symport | 2,3-diaminopropionate [periplasm] + H+ [periplasm] => H+ [cytosol] + 2,3-diaminopropionate [cytosol] | several | - | - | -
2AGPA120tipp: 2-Acyl-sn-glycero-3-phosphatidate (n-C12:0) transporter via facilitated diffusion (periplasm) | 2-dodecanoyl-sn-glycerol 3-phosphate [periplasm] => 2-dodecanoyl-sn-glycerol 3-phosphate [cytosol] | several | - | - | -
2AGPA141tipp: 2-Acyl-sn-glycero-3-phosphatidate (n-C14:1) transporter via facilitated diffusion (periplasm) | 2-tetradec-7-enoyl-sn-glycerol 3-phosphate [periplasm] => 2-tetradec-7-enoyl-sn-glycerol 3-phosphate [cytosol] | several | - | - | -
2AGPA160tipp: 2-Acyl-sn-glycero-3-phosphatidate (n-C16:0) transporter via facilitated diffusion (periplasm) | 2-hexadecanoyl-sn-glycerol 3-phosphate [periplasm] => 2-hexadecanoyl-sn-glycerol 3-phosphate [cytosol] | several | - | - | -
2AGPA180tipp: 2-Acyl-sn-glycero-3-phosphatidate (n-C18:0) transporter via facilitated diffusion (periplasm) | 2-octadecanoyl-sn-glycerol 3-phosphate [periplasm] => 2-octadecanoyl-sn-glycerol 3-phosphate [cytosol] | several | - | - | -
2AGPE120tipp: 2-Acyl-sn-glycero-3-phosphoethanolamine (n-C12:0) transporter via facilitated diffusion (periplasm) | 2-Acyl-sn-glycero-3-phosphoethanolamine (n-C12:0) [periplasm] => 2-Acyl-sn-glycero-3-phosphoethanolamine (n-C12:0) [cytosol] | several | - | - | -
2AGPE141tipp: 2-Acyl-sn-glycero-3-phosphoethanolamine (n-C14:1) transporter via facilitated diffusion (periplasm) | 2-Acyl-sn-glycero-3-phosphoethanolamine (n-C14:1) [periplasm] => 2-Acyl-sn-glycero-3-phosphoethanolamine (n-C14:1) [cytosol] | several | - | - | -
2AGPE160tipp: 2-Acyl-sn-glycero-3-phosphoethanolamine (n-C16:0) transporter via facilitated diffusion (periplasm) | 2-Acyl-sn-glycero-3-phosphoethanolamine (n-C16:0) [periplasm] => 2-Acyl-sn-glycero-3-phosphoethanolamine (n-C16:0) [cytosol] | several | - | - | -
2AGPE161tipp: 2-Acyl-sn-glycero-3-phosphoethanolamine (n-C16:1) transporter via facilitated diffusion (periplasm) | 2-Acyl-sn-glycero-3-phosphoethanolamine (n-C16:1) [periplasm] => 2-Acyl-sn-glycero-3-phosphoethanolamine (n-C16:1) [cytosol] | several | - | - | -
2AGPG120tipp: 2-Acyl-sn-glycero-3-phosphoglycerol (n-C12:0) transporter via facilitated diffusion (periplasm) | 2-Acyl-sn-glycero-3-phosphoglycerol (n-C12:0) [periplasm] => 2-Acyl-sn-glycero-3-phosphoglycerol (n-C12:0) [cytosol] | several | - | - | -
2AGPG140tipp: 2-Acyl-sn-glycero-3-phosphoglycerol (n-C14:0) transporter via facilitated diffusion (periplasm) | 2-Acyl-sn-glycero-3-phosphoglycerol (n-C14:0) [periplasm] => 2-Acyl-sn-glycero-3-phosphoglycerol (n-C14:0) [cytosol] | several | - | - | -
2AGPG141tipp: 2-Acyl-sn-glycero-3-phosphoglycerol (n-C14:1) transporter via facilitated diffusion (periplasm) | 2-Acyl-sn-glycero-3-phosphoglycerol (n-C14:1) [periplasm] => 2-Acyl-sn-glycero-3-phosphoglycerol (n-C14:1) [cytosol] | several | - | - | -
2AGPG160tipp: 2-Acyl-sn-glycero-3-phosphoglycerol (n-C16:0) transporter via facilitated diffusion (periplasm) | 2-Acyl-sn-glycero-3-phosphoglycerol (n-C16:0) [periplasm] => 2-Acyl-sn-glycero-3-phosphoglycerol (n-C16:0) [cytosol] | several | - | - | -
2AGPG181tipp: 2-Acyl-sn-glycero-3-phosphoglycerol (n-C18:1) transporter via facilitated diffusion (periplasm) | 2-Acyl-sn-glycero-3-phosphoglycerol (n-C18:1) [periplasm] => 2-Acyl-sn-glycero-3-phosphoglycerol (n-C18:1) [cytosol] | several | - | - | -
ACACt2pp: Acetoacetate transport via proton symport  (periplasm) | Acetoacetate [periplasm] + H+ [periplasm] <=> H+ [cytosol] + Acetoacetate [cytosol] | several | - | - | -
ACALDtpp: Acetaldehyde reversible transport (periplasm) | Acetaldehyde [periplasm] <=> Acetaldehyde [cytosol] | several | - | - | -
ACMANAptspp: N-acetyl-D-mannosamine transport via PTS  (periplasm) | N-Acetyl-D-mannosamine [periplasm] + Phosphoenolpyruvate [cytosol] => Pyruvate [cytosol] + N-Acetyl-D-mannosamine 6-phosphate [cytosol] | several | - | - | -
ACNAMt2pp: N-acetylneuraminate proton symport (periplasm) | N-Acetylneuraminate [periplasm] + H+ [periplasm] => H+ [cytosol] + N-Acetylneuraminate [cytosol] | several | - | - | -
ACt2rpp: Acetate reversible transport via proton symport (periplasm) | Acetate [periplasm] + H+ [periplasm] <=> Acetate [cytosol] + H+ [cytosol] | several | - | - | -
ACt4pp: Na+/Acetate symport (periplasm) | Acetate [periplasm] + Sodium [periplasm] => Acetate [cytosol] + Sodium [cytosol] | several | - | - | -
ADEt2rpp: Adenine transport via proton symport (reversible) (periplasm) | Adenine [periplasm] + H+ [periplasm] <=> H+ [cytosol] + Adenine [cytosol] | several | - | - | -
ADNt2pp: Adenosine transport in via proton symport (periplasm) | Adenosine [periplasm] + H+ [periplasm] => H+ [cytosol] + Adenosine [cytosol] | several | - | - | -
AKGt2rpp: 2-oxoglutarate reversible transport via symport (periplasm) | 2-Oxoglutarate [periplasm] + H+ [periplasm] <=> H+ [cytosol] + 2-Oxoglutarate [cytosol] | several | - | - | -
ALAabcpp: L-alanine transport via ABC system (periplasm) | ala-L [periplasm] + ATP C10H12N5O13P3 [cytosol] + H2O [cytosol] => ADP C10H12N5O10P2 [cytosol] + H+ [cytosol] + ala-L [cytosol] + Phosphate [cytosol] | several | - | - | -
ALAt2pp: L-alanine transport in via proton symport (periplasm) | ala-L [periplasm] + H+ [periplasm] => H+ [cytosol] + ala-L [cytosol] | several | - | - | -
ALAt4pp: L-alanine transport in via sodium symport (periplasm) | ala-L [periplasm] + Sodium [periplasm] => ala-L [cytosol] + Sodium [cytosol] | several | - | - | -
ALLTNt2rpp: Allantoin transport in via proton symport (periplasm) | Allantoin [periplasm] + H+ [periplasm] <=> H+ [cytosol] + Allantoin [cytosol] | several | - | - | -
ALLabcpp: D-allose transport via ABC system (periplasm) | all-D [periplasm] + ATP C10H12N5O13P3 [cytosol] + H2O [cytosol] => ADP C10H12N5O10P2 [cytosol] + H+ [cytosol] + all-D [cytosol] + Phosphate [cytosol] | several | - | - | -
ASNabcpp: L-asparagine transport via ABC system (periplasm) | asn-L [periplasm] + ATP C10H12N5O13P3 [cytosol] + H2O [cytosol] => ADP C10H12N5O10P2 [cytosol] + H+ [cytosol] + Phosphate [cytosol] + asn-L [cytosol] | several | - | - | -
ASO3t8pp: Arsenite efflux via ATP hydrolysis (periplasm) | Arsenite [cytosol] + ATP C10H12N5O13P3 [cytosol] + H2O [cytosol] => ADP C10H12N5O10P2 [cytosol] + H+ [cytosol] + Phosphate [cytosol] + Arsenite [periplasm] | several | 3.6.3.16 | - | -
ASPt2_2pp: Aspartate transport via proton symport (2 H) (periplasm) | asp-L [periplasm] + 2 H+ [periplasm] => 2 H+ [cytosol] + asp-L [cytosol] | several | - | - | -
ASPt2_3pp: L-asparate transport via proton symport (3 H) (periplasm) | asp-L [periplasm] + 3 H+ [periplasm] => 3 H+ [cytosol] + asp-L [cytosol] | several | - | - | -
ASPt2pp: L-aspartate transport in via proton symport (periplasm) | asp-L [periplasm] + H+ [periplasm] => H+ [cytosol] + asp-L [cytosol] | several | - | - | -
BALAt2pp: Beta-alanine transport in via proton symport (periplasm) | ala-B [periplasm] + H+ [periplasm] => H+ [cytosol] + ala-B [cytosol] | several | - | - | -
BUTSO3abcpp: Butanesulfonate transport via ABC system (periplasm) | ATP C10H12N5O13P3 [cytosol] + Butanesulfonate [periplasm] + H2O [cytosol] => Butanesulfonate [cytosol] + ADP C10H12N5O10P2 [cytosol] + H+ [cytosol] + Phosphate [cytosol] | several | - | - | -
BUTt2rpp: Butyrate transport via proton symport, reversible (periplasm) | Butyrate (n-C4:0) [periplasm] + H+ [periplasm] <=> Butyrate (n-C4:0) [cytosol] + H+ [cytosol] | several | - | - | -
CBIuabcpp: Cobinamide transport via ABC system (uptake, periplasm) | ATP C10H12N5O13P3 [cytosol] + Cobinamide [periplasm] + H2O [cytosol] => ADP C10H12N5O10P2 [cytosol] + H+ [cytosol] + Cobinamide [cytosol] + Phosphate [cytosol] | several | 3.6.3.33 | - | -
CBL1abcpp: Cob(1)alamin transport via ABC system (periplasm) | ATP C10H12N5O13P3 [cytosol] + Cob(I)alamin [periplasm] + H2O [cytosol] => ADP C10H12N5O10P2 [cytosol] + H+ [cytosol] + Cob(I)alamin [cytosol] + Phosphate [cytosol] | several | 3.6.3.33 | - | -
CGLYabcpp: L-Cysteinylglycine (Cys-Gly) transport via ABC system (periplasm) | ATP C10H12N5O13P3 [cytosol] + Cys Gly C5H10N2O3S [periplasm] + H2O [cytosol] => ADP C10H12N5O10P2 [cytosol] + H+ [cytosol] + Cys Gly C5H10N2O3S [cytosol] + Phosphate [cytosol] | several | - | - | -
CHLabcpp: Choline transport via ABC system (periplasm) | ATP C10H12N5O13P3 [cytosol] + Choline C5H14NO [periplasm] + H2O [cytosol] => Choline C5H14NO [cytosol] + ADP C10H12N5O10P2 [cytosol] + H+ [cytosol] + Phosphate [cytosol] | several | - | - | -
CHLt2pp: Choline transport via proton symport (periplasm) | Choline C5H14NO [periplasm] + H+ [periplasm] => Choline C5H14NO [cytosol] + H+ [cytosol] | several | - | - | -
CO2tpp: CO2 transporter via diffusion (periplasm) | CO2 [periplasm] <=> CO2 [cytosol] | several | - | - | -
CPGNabcpp: Coprogen transport via ABC system (periplasm) | ATP C10H12N5O13P3 [cytosol] + Coprogen [periplasm] + H2O [cytosol] => ADP C10H12N5O10P2 [cytosol] + H+ [cytosol] + Phosphate [cytosol] + Coprogen [cytosol] | several | - | - | -
CRNabcpp: L-carnitine transport via ABC system (periplasm) | ATP C10H12N5O13P3 [cytosol] + L-Carnitine [periplasm] + H2O [cytosol] => ADP C10H12N5O10P2 [cytosol] + H+ [cytosol] + Phosphate [cytosol] + L-Carnitine [cytosol] | several | - | - | -
CRNt7pp: Carnitine/butyrobetaine antiporter (periplasm) | L-Carnitine [periplasm] + Gamma-butyrobetaine [cytosol] => Gamma-butyrobetaine [periplasm] + L-Carnitine [cytosol] | several | - | - | -
CSNt2pp: Cytosine transport in via proton symport (periplasm) | Cytosine [periplasm] + H+ [periplasm] => H+ [cytosol] + Cytosine [cytosol] | several | - | - | -
CTBTabcpp: Crotonobetaine transport via ABC system (periplasm) | ATP C10H12N5O13P3 [cytosol] + Crotonobetaine [periplasm] + H2O [cytosol] => ADP C10H12N5O10P2 [cytosol] + H+ [cytosol] + Crotonobetaine [cytosol] + Phosphate [cytosol] | several | - | - | -
CTBTt2rpp: Cronobetaine outward transport (H+ antiport) | Crotonobetaine [periplasm] + H+ [periplasm] <=> H+ [cytosol] + Crotonobetaine [cytosol] | several | - | - | -
CYNTt2pp: Cyanate transport via proton symport (periplasm) | Cyanate [periplasm] + H+ [periplasm] => H+ [cytosol] + Cyanate [cytosol] | several | - | - | -
CYSDabcpp: D-cysteine uptake via ABC system (periplasm) | ATP C10H12N5O13P3 [cytosol] + cys-D [periplasm] + H2O [cytosol] => cys-D [cytosol] + ADP C10H12N5O10P2 [cytosol] + H+ [cytosol] + Phosphate [cytosol] | several | - | - | -
CYTDt2pp: Cytidine transport in via proton symport (periplasm) | Cytidine [periplasm] + H+ [periplasm] => H+ [cytosol] + Cytidine [cytosol] | several | - | - | -
DADNt2pp: Deoxyadenosine transport in via proton symport (periplasm) | dad-2 [periplasm] + H+ [periplasm] => H+ [cytosol] + dad-2 [cytosol] | several | - | - | -
DALAt2pp: D-alanine transport in via proton symport (periplasm) | ala-D [periplasm] + H+ [periplasm] => H+ [cytosol] + ala-D [cytosol] | several | - | - | -
DAPabcpp: M-diaminopimelic acid ABC transport (periplasm) | Meso-2,6-Diaminoheptanedioate [periplasm] + ATP C10H12N5O13P3 [cytosol] + H2O [cytosol] => ADP C10H12N5O10P2 [cytosol] + H+ [cytosol] + Phosphate [cytosol] + Meso-2,6-Diaminoheptanedioate [cytosol] | several | - | - | -
DDGLCNt2rpp: 2-dehydro-3-deoxy-D-gluconate transport via proton symport, reversible (periplasm) | 2-Dehydro-3-deoxy-D-gluconate [periplasm] + H+ [periplasm] <=> H+ [cytosol] + 2-Dehydro-3-deoxy-D-gluconate [cytosol] | several | - | - | -
DHAtpp: Dihydroxyacetone transport via facilitated diffusion (periplasm) | Dihydroxyacetone [periplasm] <=> Dihydroxyacetone [cytosol] | several | - | - | -
DINSt2pp: Deoxyinosine transport in via proton symport (periplasm) | Deoxyinosine [periplasm] + H+ [periplasm] => H+ [cytosol] + Deoxyinosine [cytosol] | several | - | - | -
DSERt2pp: D-serine transport in via proton symport (periplasm) | H+ [periplasm] + ser-D [periplasm] => H+ [cytosol] + ser-D [cytosol] | several | - | - | -
DURIt2pp: Deoxyuridine transport in via proton symport (periplasm) | Deoxyuridine [periplasm] + H+ [periplasm] => H+ [cytosol] + Deoxyuridine [cytosol] | several | - | - | -
D_LACt2pp: D-lactate transport via proton symport (periplasm) | H+ [periplasm] + lac-D [periplasm] <=> H+ [cytosol] + lac-D [cytosol] | several | - | - | -
ETHAt2pp: Ethanolamine transport in via proton symport | Ethanolamine [periplasm] + H+ [periplasm] => H+ [cytosol] + Ethanolamine [cytosol] | several | - | - | -
ETHSO3abcpp: Ethanesulfonate transport via ABC system (periplasm) | ATP C10H12N5O13P3 [cytosol] + Ethanesulfonate [periplasm] + H2O [cytosol] => ADP C10H12N5O10P2 [cytosol] + H+ [cytosol] + Ethanesulfonate [cytosol] + Phosphate [cytosol] | several | - | - | -
ETOHt2rpp: Ethanol reversible transport via proton symport (periplasm) | Ethanol [periplasm] + H+ [periplasm] <=> H+ [cytosol] + Ethanol [cytosol] | several | - | - | -
F6Pt6_2pp: Fructose-6-phosphate transport via phosphate antiport (periplasm) | D-Fructose 6-phosphate [periplasm] + 2 Phosphate [cytosol] => 2 Phosphate [periplasm] + D-Fructose 6-phosphate [cytosol] | several | - | - | -
FALDtpp: Formaldehyde transport via diffusion (periplasm) | Formaldehyde [periplasm] <=> Formaldehyde [cytosol] | several | - | - | -
FEENTERtpp: Enterochelin transport (secretion) | Enterochelin [cytosol] + H+ [periplasm] => H+ [cytosol] + Enterochelin [periplasm] | several | - | - | -
FORt2pp: Formate transport via proton symport (uptake only, periplasm) | Formate [periplasm] + H+ [periplasm] => H+ [cytosol] + Formate [cytosol] | several | - | - | -
FRULYSt2pp: Fructoselysine transport via proton symport (periplasm) | Fructoselysine [periplasm] + H+ [periplasm] => H+ [cytosol] + Fructoselysine [cytosol] | several | - | - | -
FRUURt2rpp: D-fructuronate transport via proton symport, reversible (periplasm) | D-Fructuronate [periplasm] + H+ [periplasm] <=> H+ [cytosol] + D-Fructuronate [cytosol] | several | - | - | -
FRUpts2pp: Fructose transport via PEP:Pyr PTS (f6p generating) (periplasm) | D-Fructose [periplasm] + Phosphoenolpyruvate [cytosol] => Pyruvate [cytosol] + D-Fructose 6-phosphate [cytosol] | several | - | - | -
FRUptspp: D-fructose transport via PEP:Pyr PTS (periplasm) | D-Fructose [periplasm] + Phosphoenolpyruvate [cytosol] => Pyruvate [cytosol] + D-Fructose 1-phosphate [cytosol] | several | - | - | -
FUMt2_3pp: Fumarate transport via proton symport (3 H) (periplasm) | Fumarate [periplasm] + 3 H+ [periplasm] => 3 H+ [cytosol] + Fumarate [cytosol] | several | - | - | -
SUCFUMtpp: Succinate:fumarate antiporter (periplasm) | Fumarate [periplasm] + Succinate [cytosol] <=> Succinate [periplasm] + Fumarate [cytosol] | several | - | - | -
SUCCt2_3pp: Succintate transport via proton symport (3 H) (periplasm) | 3 H+ [periplasm] + Succinate [periplasm] => Succinate [cytosol] + 3 H+ [cytosol] | several | - | - | -
CITt7pp: Citrate transport via succinate antiport (periplasm) | Citrate [periplasm] + Succinate [cytosol] => Succinate [periplasm] + Citrate [cytosol] | several | - | - | -
TARTRt7pp: Tartrate/succinate antiporter (periplasm) | Succinate [cytosol] + tartr-L [periplasm] <=> tartr-L [cytosol] + Succinate [periplasm] | several | - | - | -
G3PCabcpp: Sn-glycerol-3-phosphocholine transport via ABC system (periplasm) | ATP C10H12N5O13P3 [cytosol] + Sn-Glycero-3-phosphocholine [periplasm] + H2O [cytosol] => Sn-Glycero-3-phosphocholine [cytosol] + ADP C10H12N5O10P2 [cytosol] + H+ [cytosol] + Phosphate [cytosol] | several | - | - | -
G3PEabcpp: Sn-glycerol-3-phosphoethanolamine transport via ABC system (periplasm) | ATP C10H12N5O13P3 [cytosol] + Sn-Glycero-3-phosphoethanolamine [periplasm] + H2O [cytosol] => Sn-Glycero-3-phosphoethanolamine [cytosol] + ADP C10H12N5O10P2 [cytosol] + H+ [cytosol] + Phosphate [cytosol] | several | - | - | -
G3PGabcpp: Sn-glycerol-3-phosphoglycerol transport via ABC system (periplasm) | ATP C10H12N5O13P3 [cytosol] + Glycerophosphoglycerol [periplasm] + H2O [cytosol] => ADP C10H12N5O10P2 [cytosol] + H+ [cytosol] + Glycerophosphoglycerol [cytosol] + Phosphate [cytosol] | several | - | - | -
G3PIabcpp: Sn-glycerol-3-phosphoethanolamine transport via ABC system (periplasm) | ATP C10H12N5O13P3 [cytosol] + Sn-Glycero-3-phospho-1-inositol [periplasm] + H2O [cytosol] => Sn-Glycero-3-phospho-1-inositol [cytosol] + ADP C10H12N5O10P2 [cytosol] + H+ [cytosol] + Phosphate [cytosol] | several | - | - | -
G3PSabcpp: Sn-glycerol-3-phosphoserine transport via ABC system (periplasm) | ATP C10H12N5O13P3 [cytosol] + Glycerophosphoserine [periplasm] + H2O [cytosol] => ADP C10H12N5O10P2 [cytosol] + H+ [cytosol] + Phosphate [cytosol] + Glycerophosphoserine [cytosol] | several | - | - | -
G6Pt6_2pp: Glucose-6-phosphate transport via phosphate antiport (periplasm) | D-Glucose 6-phosphate [periplasm] + 2 Phosphate [cytosol] => D-Glucose 6-phosphate [cytosol] + 2 Phosphate [periplasm] | several | - | - | -
GALCTNLt2pp: L-galactonate transport via proton symport (periplasm) | galctn-L [periplasm] + H+ [periplasm] => H+ [cytosol] + galctn-L [cytosol] | several | - | - | -
GALCTNt2pp: D-galactonate transport via proton symport (periplasm) | galctn-D [periplasm] + H+ [periplasm] => galctn-D [cytosol] + H+ [cytosol] | several | - | - | -
GALCTt2rpp: D-galactarte transport via proton symport, reversible (periplasm) | galct-D [periplasm] + H+ [periplasm] <=> H+ [cytosol] + galct-D [cytosol] | several | - | - | -
GALURt2rpp: D-galacturonate transport via proton symport, reversible (periplasm) | D-Galacturonate [periplasm] + H+ [periplasm] <=> D-Galacturonate [cytosol] + H+ [cytosol] | several | - | - | -
GALabcpp: D-galactose transport via ABC system (periplasm) | ATP C10H12N5O13P3 [cytosol] + D-Galactose [periplasm] + H2O [cytosol] => ADP C10H12N5O10P2 [cytosol] + H+ [cytosol] + D-Galactose [cytosol] + Phosphate [cytosol] | several | 3.6.3.17 | - | -
GALt2pp: D-galactose transport in via proton symport (periplasm) | D-Galactose [periplasm] + H+ [periplasm] => H+ [cytosol] + D-Galactose [cytosol] | several | - | - | -
GAM6Pt6_2pp: D-Glucosamine 6-phosphate transport via phosphate antiport (periplasm) | D-Glucosamine 6-phosphate [periplasm] + 2 Phosphate [cytosol] => D-Glucosamine 6-phosphate [cytosol] + 2 Phosphate [periplasm] | several | - | - | -
GLCURt2rpp: D-glucuronate transport via proton symport, reversible (periplasm) | D-Glucuronate [periplasm] + H+ [periplasm] <=> H+ [cytosol] + D-Glucuronate [cytosol] | several | - | - | -
GLCptspp: D-glucose transport via PEP:Pyr PTS (periplasm) | glc-D [periplasm] + Phosphoenolpyruvate [cytosol] => Pyruvate [cytosol] + D-Glucose 6-phosphate [cytosol] | several | - | - | -
GLCt2pp: D-glucose transport in via proton symport (periplasm) | glc-D [periplasm] + H+ [periplasm] => H+ [cytosol] + glc-D [cytosol] | several | - | - | -
GLNabcpp: L-glutamine transport via ABC system (periplasm) | ATP C10H12N5O13P3 [cytosol] + gln-L [periplasm] + H2O [cytosol] => ADP C10H12N5O10P2 [cytosol] + H+ [cytosol] + Phosphate [cytosol] + gln-L [cytosol] | several | 3.6.3.21 | - | -
GLUabcpp: L-glutamate transport via ABC system (periplasm) | ATP C10H12N5O13P3 [cytosol] + glu-L [periplasm] + H2O [cytosol] => ADP C10H12N5O10P2 [cytosol] + H+ [cytosol] + glu-L [cytosol] + Phosphate [cytosol] | several | 3.6.3.21 | - | -
GLUABUTt7pp: 4-aminobutyrate/glutamate antiport (periplasm) | 4-Aminobutanoate [cytosol] + glu-L [periplasm] <=> glu-L [cytosol] + 4-Aminobutanoate [periplasm] | several | - | - | -
ABUTt2pp: 4-aminobutyrate transport in via proton symport (periplasm) | 4-Aminobutanoate [periplasm] + H+ [periplasm] => H+ [cytosol] + 4-Aminobutanoate [cytosol] | several | - | - | -
GLUt2rpp: L-glutamate transport via proton symport, reversible (periplasm) | glu-L [periplasm] + H+ [periplasm] <=> H+ [cytosol] + glu-L [cytosol] | several | - | - | -
GLUt4pp: Na+/glutamate symport (periplasm) | glu-L [periplasm] + Sodium [periplasm] => glu-L [cytosol] + Sodium [cytosol] | several | - | - | -
GLYBabcpp: Glycine betaine transport via ABC system (periplasm) | ATP C10H12N5O13P3 [cytosol] + Glycine betaine [periplasm] + H2O [cytosol] => ADP C10H12N5O10P2 [cytosol] + H+ [cytosol] + Glycine betaine [cytosol] + Phosphate [cytosol] | several | - | - | -
GLYBt2pp: Glycine betaine transport via proton symport (periplasm) | Glycine betaine [periplasm] + H+ [periplasm] => H+ [cytosol] + Glycine betaine [cytosol] | several | - | - | -
GLYC3Pabcpp: Sn-Glycerol 3-phosphate transport via ABC system (periplasm) | ATP C10H12N5O13P3 [cytosol] + Glycerol 3-phosphate [periplasm] + H2O [cytosol] => ADP C10H12N5O10P2 [cytosol] + H+ [cytosol] + Phosphate [cytosol] + Glycerol 3-phosphate [cytosol] | several | 3.6.3.20 | - | -
GLYC3Pt6pp: Glycerol-3-phosphate : phosphate antiporter (periplasm) | Glycerol 3-phosphate [periplasm] + Phosphate [cytosol] => Phosphate [periplasm] + Glycerol 3-phosphate [cytosol] | several | - | - | -
GLYCAt2rpp: D-glycerate transport via proton symport, reversible (periplasm) | (R)-Glycerate [periplasm] + H+ [periplasm] <=> H+ [cytosol] + (R)-Glycerate [cytosol] | several | - | - | -
GLYCLTt4pp: Glycolate transport via sodium symport (periplasm) | Glycolate C2H3O3 [periplasm] + Sodium [periplasm] => Sodium [cytosol] + Glycolate C2H3O3 [cytosol] | several | - | - | -
GLYCtpp: Glycerol transport via channel (periplasm) | Glycerol [cytosol] <=> Glycerol [periplasm] | several | - | - | -
GLYt2pp: Glycine transport in via proton symport (periplasm) | Glycine [periplasm] + H+ [periplasm] => H+ [cytosol] + Glycine [cytosol] | several | - | - | -
GLYt4pp: Glycine transport in via sodium symport (periplasm) | Glycine [periplasm] + Sodium [periplasm] => Sodium [cytosol] + Glycine [cytosol] | several | - | - | -
GUAt2pp: Guanine transport in via proton symport (periplasm) | Guanine [periplasm] + H+ [periplasm] => H+ [cytosol] + Guanine [cytosol] | several | - | - | -
GUAtpp: Guanine transport via diffusion (periplasm) | Guanine [periplasm] <=> Guanine [cytosol] | several | - | - | -
H2Otpp: H2O transport via diffusion (periplasm) | H2O [periplasm] <=> H2O [cytosol] | several | - | - | -
H2St1pp: H2s transport (periplasm) | Hydrogen sulfide [cytosol] => Hydrogen sulfide [periplasm] | several | - | - | -
H2tpp: Hydrogen transport diffusion (periplasm) | Hydrogen [periplasm] <=> Hydrogen [cytosol] | several | - | - | -
HCINNMt2rpp: 3-hydroxycinnamic acid transport via proton symport, reversible (periplasm) | 3-hydroxycinnamic acid [periplasm] + H+ [periplasm] <=> H+ [cytosol] + 3-hydroxycinnamic acid [cytosol] | several | - | - | -
HEXt2rpp: Hexanoate transport via proton symport, reversible (periplasm) | H+ [periplasm] + Hexanoate (n-C6:0) [periplasm] <=> Hexanoate (n-C6:0) [cytosol] + H+ [cytosol] | several | - | - | -
HISabcpp: L-histidine transport via ABC system (periplasm) | ATP C10H12N5O13P3 [cytosol] + H2O [cytosol] + his-L [periplasm] => ADP C10H12N5O10P2 [cytosol] + H+ [cytosol] + his-L [cytosol] + Phosphate [cytosol] | several | 3.6.3.21 | - | -
HISt2rpp: L-histidine reversible transport via proton symport (periplasm) | H+ [periplasm] + his-L [periplasm] <=> H+ [cytosol] + his-L [cytosol] | several | - | - | -
HOMt2pp: L-homoserineserine efflux via proton symport | H+ [periplasm] + hom-L [cytosol] => H+ [cytosol] + hom-L [periplasm] | several | - | - | -
HPPPNt2rpp: 3-(3-hydroxyphenyl)propionate transport via proton symport, reversible (periplasm) | 3-(3-hydroxy-phenyl)propionate [periplasm] + H+ [periplasm] <=> H+ [cytosol] + 3-(3-hydroxy-phenyl)propionate [cytosol] | several | - | - | -
HYXNtpp: Hypoxanthine transport (periplasm) | Hypoxanthine [periplasm] <=> Hypoxanthine [cytosol] | several | - | - | -